# De Novo Triacylglycerol Biosynthesis TG(8:0/a-21:0/17:0) (SMP0145859)

Organism: Mus musculus
Category: Metabolite Pathway / Metabolic

## Summary
A triglyceride (TG, triacylglycerol, TAG, or triacylglyceride) is an ester derived from glycerol and three fatty acids. Triglycerides are the main constituents of body fat in humans and other animals, as well as vegetable fat. They are also present in the blood to enable the bidirectional transference of adipose fat and blood glucose from the liver, and are a major component of human skin oils. (Wikipedia) De novo biosynthesis of triglycerides is also known as the phosphatidic acid pathway, and it is mainly associated with the liver and adipose tissue. All membrane-localized enzymes are coloured dark green in the image. First, dihydroxyacetone phosphate (or glycerone phosphate) from glycolysis is used by the cytosolic enzyme glycerol-3-phosphate dehydrogenase [NAD(+)] to synthesize sn-glycerol 3-phosphate. Second, the mitochondrial outer membrane enzyme glycerol-3-phosphate acyltransferase esterifies an acyl-group to the sn-1 position of sn-glycerol 3-phosphate to form 1-acyl-sn-glycerol 3-phosphate (lysophosphatidic acid or LPA). The next three steps are localized to the endoplasmic reticulum membrane. The enzyme 1-acyl-sn-glycerol-3-phosphate acyltransferase converts LPA into phosphatidic acid (1,2-diacyl-sn-glycerol 3-phosphate) by esterifying an acyl-group to the sn-2 position of the glycerol backbone. Next, magnesium-dependent phosphatidate phosphatase catalyzes the conversion of phosphatidic acid into diacylglycerol. Last, the enzyme diacylglycerol O-acyltransferase synthesizes triacylglycerol from diacylglycerol and a fatty acyl-CoA.

## Reactions among these elements
1. Dihydroxyacetone phosphate + NADH => Glycerol 3-phosphate + NAD; catalysed by Glycerol-3-phosphate dehydrogenase [NAD(+)], cytoplasmic (Gpd1)
2. Octanoyl-CoA + Glycerol 3-phosphate => Coenzyme A + LysoPA(8:0/0:0); catalysed by Glycerol-3-phosphate acyltransferase (Gpam)
3. LysoPA(8:0/0:0) + Anteisoheneicosanoyl-CoA => Coenzyme A + PA(8:0/a-21:0); catalysed by 1-Acyl-sn-glycerol-3-phosphate acyltransferase (Agpat2)
4. PA(8:0/a-21:0) + Water => DG(8:0/a-21:0/0:0) + Phosphate; catalysed by Phosphatidate phosphatase (Lpin1)
5. DG(8:0/a-21:0/0:0) + Heptadecanoyl-CoA => TG(8:0/a-21:0/17:0) + Coenzyme A; catalysed by Diacylglycerol O-acyltransferase

## Proteins
Glycerol-3-phosphate dehydrogenase [NAD(+)], cytoplasmic (Gpd1, P13707)

## Metabolites
Anteisoheneicosanoyl-CoA; Coenzyme A; DG(8:0/a-21:0/0:0); Dihydroxyacetone phosphate; Glycerol 3-phosphate; Heptadecanoyl-CoA; Hydrogen Ion; LysoPA(8:0/0:0); NAD; NADH; Octanoyl-CoA; PA(8:0/a-21:0); Phosphate; TG(8:0/a-21:0/17:0); Water

## References
PMID 3027100, PMID 3755721, PMID 3015943, PMID 1721057, PMID 16682971, PMID 16141072, PMID 9299423, PMID 14656967, PMID 15367102, PMID 11792863, PMID 11138012, PMID 9789033